AGORA2 Escherichia coli EC1856: Drug metabolism (part 1 of 2)
Organism: Escherichia coli EC1856
184 reactions and 5 genes.

- 1-hydroxy S-ibuprofen-glucuronide + H2O → 1-hydroxy S-ibuprofen + D-glucuronate + H+ in the cytosol. 1-hydroxy S-ibuprofen beta-glucuronidase, encoded by 1005546.3.2097_56.peg or 1005546.3.2098_56.peg.
- 1-OH-midazolam-glucuronide + H2O → 1-OH-midazolam + D-glucuronate in the cytosol. 1-OH-midazolam-glucuronide beta-glucuronidase, encoded by 1005546.3.2097_56.peg or 1005546.3.2098_56.peg.
- 2-hydroxy-atorvastatin-acyl-glucuronide + H2O → 2-hydroxy-atorvastatin-acid / ortho-hydroxy-atorvastatin acid + D-glucuronate + H+ in the cytosol. 2-hydroxy-atorvastatin-acyl-glucuronide beta-glucuronidase, encoded by 1005546.3.2097_56.peg or 1005546.3.2098_56.peg.
- 2-hydroxy-atorvastatin-lactone-glucuronide + H2O → 2-hydroxy-atorvastatin-lactone / ortho-hydroxy-atorvastatin lactone + D-glucuronate in the cytosol. 2-hydroxy-atorvastatin-lactone-glucuronide beta-glucuronidase, encoded by 1005546.3.2097_56.peg or 1005546.3.2098_56.peg.
- 2-hydroxy S-ibuprofen-glucuronide + H2O → 2-hydroxy-S-ibuprofen + D-glucuronate + H+ in the cytosol. 2-hydroxy-S-ibuprofen beta-glucuronidase, encoded by 1005546.3.2097_56.peg or 1005546.3.2098_56.peg.
- 2-Hydroxy Carbamazepine Glucuronide + H2O → 2-Hydroxycarbamazepine + D-glucuronate in the cytosol. 2-Hydroxy Carbamazepine Glucuronide beta-glucuronidase, encoded by 1005546.3.2097_56.peg or 1005546.3.2098_56.peg.
- 2-Hydroxymetronidazole Glucuronide + H2O → 2-Hydroxymetronidazole + D-glucuronate in the cytosol. 2-Hydroxymetronidazole Glucuronide beta-glucuronidase, encoded by 1005546.3.2097_56.peg or 1005546.3.2098_56.peg.
- 3-hydroxy S-ibuprofen-glucuronide + H2O → 3-hydroxy S-ibuprofen + D-glucuronate + H+ in the cytosol. 3-hydroxy S-ibuprofen beta-glucuronidase, encoded by 1005546.3.2097_56.peg or 1005546.3.2098_56.peg.
- 3-Hydroxy Carbamazepine Glucuronide + H2O → 3-Hydroxycarbamazepine + D-glucuronate in the cytosol. 3-Hydroxy Carbamazepine Glucuronide beta-glucuronidase, encoded by 1005546.3.2097_56.peg or 1005546.3.2098_56.peg.
- 3-Hydroxydesloratadine Glucuronide + H2O → 3-Hydroxydesloratadine + D-glucuronate in the cytosol. 3-Hydroxydesloratadine Glucuronide beta-glucuronidase, encoded by 1005546.3.2097_56.peg or 1005546.3.2098_56.peg.
- 3-Hydroxy N-Desethylamiodarone Glucuronide (3-Hydroxy_MDEA_Glc) (M15) + H2O → 3-Hydroxy N-Desethylamiodarone (3-Hydroxy_MDEA) (M8) + D-glucuronate in the cytosol. 3-Hydroxy N-Desethylamiodarone Glucuronide (3-Hydroxy_MDEA_Glc) (M15) beta-glucuronidase, encoded by 1005546.3.2097_56.peg or 1005546.3.2098_56.peg.
- 3-Hydroxymorphinan O-Glucuronide + H2O → 3-Hydroxymorphinan + D-glucuronate in the cytosol. 3-Hydroxymorphinan O-Glucuronide beta-glucuronidase, encoded by 1005546.3.2097_56.peg or 1005546.3.2098_56.peg.
- 4-Dehydroxytempol 1-O-Glucuronide + H2O → 4-Dehydroxytempol + D-glucuronate + H+ in the cytosol. 4-Dehydroxytempol 1-O-Glucuronide beta-glucuronidase, encoded by 1005546.3.2097_56.peg or 1005546.3.2098_56.peg.
- 4-OH-midazolam-glucuronide + H2O → 4-OH-midazolam + D-glucuronate in the cytosol. 4-OH-midazolam-glucuronide beta-glucuronidase, encoded by 1005546.3.2097_56.peg or 1005546.3.2098_56.peg.
- 4-Hydroxydiclofenac Glucuronide + H2O → 4-Hydroxydiclofenac + D-glucuronate + H+ in the cytosol. 4-Hydroxydiclofenac Glucuronide beta-glucuronidase, encoded by 1005546.3.2097_56.peg or 1005546.3.2098_56.peg.
- 4-Hydroxybenzyl Ketoprofen Glucuronide + H2O → 4-Hydroxybenzyl Ketoprofen + D-glucuronate + H+ in the cytosol. 4-Hydroxybenzyl Ketoprofen Glucuronide beta-glucuronidase, encoded by 1005546.3.2097_56.peg or 1005546.3.2098_56.peg.
- 4-Hydroxy Levamisole Glucuronide + H2O → 4-Hydroxy Levamisole (M1) + D-glucuronate in the cytosol. 4-Hydroxy Levamisole Glucuronide beta-glucuronidase, encoded by 1005546.3.2097_56.peg or 1005546.3.2098_56.peg.
- 4-Hydroxymethamphetamine Glucuronide + H2O → 4-Hydroxymethamphetamine + D-glucuronate + H+ in the cytosol. 4-Hydroxymethamphetamine Glucuronide beta-glucuronidase, encoded by 1005546.3.2097_56.peg or 1005546.3.2098_56.peg.
- 4-Hydroxypropranolol Glucuronide + H2O → 4-Hydroxypropanolol + D-glucuronate in the cytosol. 4-Hydroxypropranolol Glucuronide beta-glucuronidase, encoded by 1005546.3.2097_56.peg or 1005546.3.2098_56.peg.
- 4-Hydroxy Triazolam Glucuronide + H2O → 4-Hydroxytriazolam + D-glucuronate in the cytosol. 4-Hydroxy Triazolam Glucuronide beta-glucuronidase, encoded by 1005546.3.2097_56.peg or 1005546.3.2098_56.peg.
- 4-Hydroxyvoriconazole Glucuronide + H2O → 4-Hydroxyvoriconazole + D-glucuronate + H+ in the cytosol. 4-Hydroxyvoriconazole Glucuronide beta-glucuronidase, encoded by 1005546.3.2097_56.peg or 1005546.3.2098_56.peg.
- 5-hydroxy-fluvastatin-glucuronide + H2O → 5-hydroxy-fluvastatin + D-glucuronate in the cytosol. 5-hydroxy-fluvastatin-glucuronide beta-glucuronidase, encoded by 1005546.3.2097_56.peg or 1005546.3.2098_56.peg.
- 5-Hydroxy-Sulfapyridine-O-Glucuronide + H2O → 5-Hydroxy-Sulfapyridine + D-glucuronate + H+ in the cytosol. 5-Hydroxy-Sulfapyridine-O-Glucuronide beta-glucuronidase, encoded by 1005546.3.2097_56.peg or 1005546.3.2098_56.peg.
- 6-beta-OH-gliclazide-glucuronide + H2O → 6-beta-OH-gliclazide + D-glucuronate in the cytosol. 6-beta-OH-gliclazide-glucuronide beta-glucuronidase, encoded by 1005546.3.2097_56.peg or 1005546.3.2098_56.peg.
- 6-hydroxy-fluvastatin-glucuronide + H2O → 6-hydroxy-fluvastatin + D-glucuronate in the cytosol. 6-hydroxy-fluvastatin-glucuronide beta-glucuronidase, encoded by 1005546.3.2097_56.peg or 1005546.3.2098_56.peg.
- 7-beta-OH-gliclazide-glucuronide + H2O → 7-beta-OH-gliclazide + D-glucuronate in the cytosol. 7-beta-OH-gliclazide beta-glucuronidase, encoded by 1005546.3.2097_56.peg or 1005546.3.2098_56.peg.
- 7-hydroxy-Efavirenz Glucuronide + H2O → 7-hydroxy-Efavirenz + D-glucuronate + H+ in the cytosol. 7-hydroxy-Efavirenz Glucuronide beta-glucuronidase, encoded by 1005546.3.2097_56.peg or 1005546.3.2098_56.peg.
- 8,14-Dihydroxyefavirenz Glucuronide + H2O → 8,14-Dihydroxyefavirenz + D-glucuronate + H+ in the cytosol. 8 14-Dihydroxyefavirenz Glucuronide beta-glucuronidase, encoded by 1005546.3.2097_56.peg or 1005546.3.2098_56.peg.
- 8-hydroxy-Efavirenz Glucuronide + H2O → 8-hydroxy-Efavirenz + D-glucuronate + H+ in the cytosol. 8-hydroxy-Efavirenz Glucuronide beta-glucuronidase, encoded by 1005546.3.2097_56.peg or 1005546.3.2098_56.peg.
- 5-Aminosalicylic Acid (Mesalamine) + Acetyl-CoA → N-Acetyl-5-Aminosalicylic Acid + CoA in the cytosol. 5-aminosalicylic acid acetylation, encoded by 1005546.3.1900_48.peg or 1005546.3.1901_48.peg.
- Acetaminophen glucuronide + H2O → acetaminophen/ paracetamol + D-glucuronate in the cytosol. Acetaminophen glucuronide beta-glucuronidase, encoded by 1005546.3.2097_56.peg or 1005546.3.2098_56.peg.
- Acetaminophen Glucuronide + H2O → acetaminophen/ paracetamol + D-glucuronate in the cytosol. Acetaminophen Glucuronide beta-glucuronidase, encoded by 1005546.3.2097_56.peg or 1005546.3.2098_56.peg.
- Acetyl 4-Aminobenzoylglycine Glucuronide + H2O → Acetyl 4-Aminobenzoylglycine + D-glucuronate in the cytosol. Acetyl 4-Aminobenzoylglycine Glucuronide beta-glucuronidase, encoded by 1005546.3.2097_56.peg or 1005546.3.2098_56.peg.
- O2 [periplasm] + R788 (Fostamatinib) [periplasm] → CO2 [periplasm] + H+ [cytosol] + phosphate [cytosol] + R406 [periplasm]. Glycerone Phosphate Phosphohydrolase (Fostamatinib), periplasmatic, no gene assigned.
- 4-Hydroxyalprazolam Glucuronide + H2O → 4-Hydroxyalprazolam + D-glucuronate in the cytosol. 4-Hydroxyalprazolam Glucuronide beta-glucuronidase, encoded by 1005546.3.2097_56.peg or 1005546.3.2098_56.peg.
- Alpha-Hydroxyalprazolam Glucuronide + H2O → Alpha-Hydroxyalprazolam + D-glucuronate in the cytosol. Alpha-Hydroxyalprazolam Glucuronide beta-glucuronidase, encoded by 1005546.3.2097_56.peg or 1005546.3.2098_56.peg.
- Desmethylalfentanil Glucuronide (AM14 Glucuronide) + H2O → Desmethylalfentanil (AM14) + D-glucuronate + H+ in the cytosol. Desmethylalfentanil Glucuronide (AM14 Glucuronide) beta-glucuronidase, encoded by 1005546.3.2097_56.peg or 1005546.3.2098_56.peg.
- AM1c-glucuronide (cyclosporine) + H2O → AM1c (cyclosporine) + D-glucuronate in the cytosol. AM1c-glucuronide (cyclosporine) beta-glucuronidase, encoded by 1005546.3.2097_56.peg or 1005546.3.2098_56.peg.
- N-(4-Hydroxyphenyl)Propanamide Glucuronide (AM5 Glucuronide) + H2O → N-(4-Hydroxyphenyl)Propanamide (AM5) + D-glucuronate + H+ in the cytosol. N-(4-Hydroxyphenyl)Propanamide Glucuronide (AM5 Glucuronide) beta-glucuronidase, encoded by 1005546.3.2097_56.peg or 1005546.3.2098_56.peg.
- Desmethylnoralfentanil Glucuronide (AM6 Glucuronide) + H2O → Desmethylnoralfentanil (AM6) + D-glucuronate + H+ in the cytosol. Desmethylnoralfentanil Glucuronide (AM6 Glucuronide) beta-glucuronidase, encoded by 1005546.3.2097_56.peg or 1005546.3.2098_56.peg.
- Carboxylamiodarone Glucuronide (M19) + H2O → Carboxylamiodarone (M12) + D-glucuronate + H+ in the cytosol. Carboxylamiodarone Glucuronide (M19) beta-glucuronidase, encoded by 1005546.3.2097_56.peg or 1005546.3.2098_56.peg.
- Amiodarone Glucuronide (M16) + H2O → Amiodarone + D-glucuronate + H+ in the cytosol. Amiodarone Glucuronide (M16) beta-glucuronidase, encoded by 1005546.3.2097_56.peg or 1005546.3.2098_56.peg.
- Amantadine M6 Glucuronide + H2O → Oxidation Product Of M3 M6 + D-glucuronate in the cytosol. Amantadine M6 Glucuronide beta-glucuronidase, encoded by 1005546.3.2097_56.peg or 1005546.3.2098_56.peg.
- 4-Aminobenzoylglycine Glucuronide + H2O → 4-Aminobenzoylglycine + D-glucuronate in the cytosol. 4-Aminobenzoylglycine Glucuronide beta-glucuronidase, encoded by 1005546.3.2097_56.peg or 1005546.3.2098_56.peg.
- atorvastatin-acyl-glucuronide / G2 → atorvastatin-lactone + D-glucuronate in the cytosol. atorvastatin-acyl-glucuronide / G2 beta-glucuronidase, encoded by 1005546.3.2097_56.peg or 1005546.3.2098_56.peg.
- atorvastatin-ether-glucuronide -G1 + 2 H2O → atorvastatin-acid + 2 D-glucuronate in the cytosol. atorvastatin-ether-glucuronide -G1 beta-glucuronidase, encoded by 1005546.3.2097_56.peg or 1005546.3.2098_56.peg.
- atorvastatin-lactone-ether-glucuronide / G3 + H2O → atorvastatin-lactone + D-glucuronate in the cytosol. atorvastatin-lactone-ether-glucuronide / G3 beta-glucuronidase, encoded by 1005546.3.2097_56.peg or 1005546.3.2098_56.peg.
- Bis-(P-Hydroxy-Phenyl)-Pyridyl-2-Methane Glucuronide + H2O → (Bis-(P-Hydroxyphenyl)-Pyridyl-2-Methane + D-glucuronate + H+ in the cytosol. Bis-(P-Hydroxy-Phenyl)-Pyridyl-2-Methane Glucuronide beta-glucuronidase, encoded by 1005546.3.2097_56.peg or 1005546.3.2098_56.peg.
- BILR M10 + H2O → BILR 355 + D-glucuronate + H+ in the cytosol. BILR M10 beta-glucuronidase, encoded by 1005546.3.2097_56.peg or 1005546.3.2098_56.peg.
- BILR M12 + H2O → BILR M7 + D-glucuronate + H+ in the cytosol. BILR M12 beta-glucuronidase, encoded by 1005546.3.2097_56.peg or 1005546.3.2098_56.peg.
- BILR M15 + H2O → BILR M14 + D-glucuronate + H+ in the cytosol. BILR M15 beta-glucuronidase, encoded by 1005546.3.2097_56.peg or 1005546.3.2098_56.peg.
- BILR M16 + H2O → BILR 355 + D-glucuronate + H+ in the cytosol. BILR M16 beta-glucuronidase, encoded by 1005546.3.2097_56.peg or 1005546.3.2098_56.peg.
- Bosentan Glucuronide + H2O → Bosentan + D-glucuronate + H+ in the cytosol. Bosentan Glucuronide beta-glucuronidase, encoded by 1005546.3.2097_56.peg or 1005546.3.2098_56.peg.
- Benzoic Acid Glucuronide + H2O → benzoate + D-glucuronate + H+ in the cytosol. Benzoic Acid Glucuronide beta-glucuronidase, encoded by 1005546.3.2097_56.peg or 1005546.3.2098_56.peg.
- Chloramphenicol [periplasm] + H+ [cytosol] + NADPH [cytosol] ⇌ H2O [cytosol] + NADP+ [cytosol] + Nitrosochloramphenicol [periplasm]. Chloramphenicol Microbiota nitroreduction, periplasmatic, no gene assigned.
- S-carboxy ibuprofen glucuronide + H2O → S-carboxy ibuprofen + D-glucuronate + H+ in the cytosol. S-carboxy ibuprofen beta-glucuronidase, encoded by 1005546.3.2097_56.peg or 1005546.3.2098_56.peg.
- Carbamazepine Glucuronide + H2O → Carbamazepine + D-glucuronate in the cytosol. Carbamazepine Glucuronide beta-glucuronidase, encoded by 1005546.3.2097_56.peg or 1005546.3.2098_56.peg.
- 4 H+ [cytosol] + 0.5 O2 [cytosol] + Ubiquinol-8 [cytosol] → H2O [cytosol] + 4 H+ [periplasm] + Ubiquinone-8 [cytosol]. Cytochrome Cbb3 oxidase (Ubiquinol), periplasmatic, no gene assigned.
- CD6168 Glucuronide + H2O → CD6168 + D-glucuronate + 2 H+ in the cytosol. CD6168 Glucuronide beta-glucuronidase, encoded by 1005546.3.2097_56.peg or 1005546.3.2098_56.peg.
- Chloramphenicol 3-Glucuronide + H2O → Chloramphenicol + D-glucuronate in the cytosol. Chloramphenicol 3-Glucuronide beta-glucuronidase, encoded by 1005546.3.2097_56.peg or 1005546.3.2098_56.peg.
- Carboxycelecoxib Glucuronide + H2O → Carboxycelecoxib + D-glucuronate + H+ in the cytosol. Carboxycelecoxib Glucuronide beta-glucuronidase, encoded by 1005546.3.2097_56.peg or 1005546.3.2098_56.peg.
- Celecoxib Glucuronide + H2O → Celecoxib + D-glucuronate in the cytosol. Celecoxib Glucuronide beta-glucuronidase, encoded by 1005546.3.2097_56.peg or 1005546.3.2098_56.peg.
- Clopidogrel Acyl-Beta-D-Glucuronide + H2O → Clopidogrel Carboxylic Acid + D-glucuronate in the cytosol. Clopidogrel Acyl-Beta-D-Glucuronide beta-glucuronidase, encoded by 1005546.3.2097_56.peg or 1005546.3.2098_56.peg.
- cerivastatin-M1-glucuronide + H2O → cerivastatin-M1 + D-glucuronate in the cytosol. cerivastatin-M1-glucuronide beta-glucuronidase, encoded by 1005546.3.2097_56.peg or 1005546.3.2098_56.peg.
- cerivastatin-M23-glucuronide + H2O → cerivastatin-M23 + D-glucuronate in the cytosol. cerivastatin-M23-glucuronide beta-glucuronidase, encoded by 1005546.3.2097_56.peg or 1005546.3.2098_56.peg.
- Clonazepam [periplasm] + 3 H+ [cytosol] + 3 NADPH [cytosol] ⇌ 7-Aminoclonazepam [periplasm] + 2 H2O [cytosol] + 3 NADP+ [cytosol]. Clonazepam Microbiota nitroreduction, periplasmatic, no gene assigned.
- Deaminated Amiodarone Glucuronide (M14) + H2O → Deaminated Amiodarone (M5) + D-glucuronate in the cytosol. Deaminated Amiodarone Glucuronide (M14) beta-glucuronidase, encoded by 1005546.3.2097_56.peg or 1005546.3.2098_56.peg.
- Diclofenac Acyl Glucuronide + H2O → Diclofenac + D-glucuronate + H+ in the cytosol. Diclofenac Acyl Glucuronide beta-glucuronidase, encoded by 1005546.3.2097_56.peg or 1005546.3.2098_56.peg.
- Di-N-Desethylamiodarone Glucuronide Conjugate (DDEA_Glc) + H2O → Di-N-Desethylamiodarone (DDEA) + D-glucuronate in the cytosol. Di-N-Desethylamiodarone Glucuronide Conjugate (DDEA_Glc) beta-glucuronidase, encoded by 1005546.3.2097_56.peg or 1005546.3.2098_56.peg.
- Desmethylastemozole Glucuronide + H2O → Desmethylastemizole + D-glucuronate in the cytosol. Desmethylastemozole Glucuronide beta-glucuronidase, encoded by 1005546.3.2097_56.peg or 1005546.3.2098_56.peg.
- Digoxin 16-Glucuronide + H2O → Digoxin + D-glucuronate + H+ in the cytosol. Digoxin 16-Glucuronide beta-glucuronidase, encoded by 1005546.3.2097_56.peg or 1005546.3.2098_56.peg.
- Deleobuvir Glucuronide + H2O → Deleobuvir + D-glucuronate + 2 H+ in the cytosol. Deleobuvir Glucuronide beta-glucuronidase, encoded by 1005546.3.2097_56.peg or 1005546.3.2098_56.peg.
- Donepezil Metabolite M11 + H2O → 6-O-Desmethyldonepezil + D-glucuronate in the cytosol. Donepezil Metabolite M11 beta-glucuronidase, encoded by 1005546.3.2097_56.peg or 1005546.3.2098_56.peg.
- Donepezil Metabolite M12 + H2O → 5-O-Desmethyl Donepezil + D-glucuronate in the cytosol. Donepezil Metabolite M12 beta-glucuronidase, encoded by 1005546.3.2097_56.peg or 1005546.3.2098_56.peg.
- Donepezil Metabolite M13 + H2O → Donepezil Metabolite M9 + D-glucuronate in the cytosol. Donepezil Metabolite M13 beta-glucuronidase, encoded by 1005546.3.2097_56.peg or 1005546.3.2098_56.peg.
- Donepezil Metabolite M14 + H2O → Donepezil Metabolite M9 + D-glucuronate in the cytosol. Donepezil Metabolite M14 beta-glucuronidase, encoded by 1005546.3.2097_56.peg or 1005546.3.2098_56.peg.
- Etravarine Dihydroxylated Glucuronide + H2O → Etravarine Dihydroxylated (M4, M5, M6) + D-glucuronate + H+ in the cytosol. Etravarine Dihydroxylated Glucuronide beta-glucuronidase, encoded by 1005546.3.2097_56.peg or 1005546.3.2098_56.peg.
- Dihydroxyvoriconazole Glucuronide + H2O → Dihydroxyvoriconazole + D-glucuronate + H+ in the cytosol. Dihydroxyvoriconazole Glucuronide beta-glucuronidase, encoded by 1005546.3.2097_56.peg or 1005546.3.2098_56.peg.
- Dextrorphan O-Glucuronide + H2O → Dextrorphan + D-glucuronate + H+ in the cytosol. Dextrorphan O-Glucuronide beta-glucuronidase, encoded by 1005546.3.2097_56.peg or 1005546.3.2098_56.peg.
- Efavirenz Glucuronide + H2O → Efavirenz + D-glucuronate + H+ in the cytosol. Efavirenz Glucuronide beta-glucuronidase, encoded by 1005546.3.2097_56.peg or 1005546.3.2098_56.peg.
- Eltrombopag Glucuronide (M2) + H2O → Eltrombopag + D-glucuronate + H+ in the cytosol. Eltrombopag Glucuronide (M2) beta-glucuronidase, encoded by 1005546.3.2097_56.peg or 1005546.3.2098_56.peg.
- Eltrombopag M4 (Glucuronide Conjugate) + H2O → D-glucuronate + H+ + Sb_Y (Intermediate Of M4) in the cytosol. Eltrombopag M4 (Glucuronide Conjugate) beta-glucuronidase, encoded by 1005546.3.2097_56.peg or 1005546.3.2098_56.peg.
- 17beta-estradiol 3-glucosiduronic acid + H2O → Estradiol c + D-glucuronate + H+ in the cytosol. Estradiol-17-glucuronide beta-glucuronidase, encoded by 1005546.3.2097_56.peg or 1005546.3.2098_56.peg.
- 16-Glucuronide-estriol + H2O → Estriol c + D-glucuronate + H+ in the cytosol. Estriol-16-glucuronide beta-glucuronidase, encoded by 1005546.3.2097_56.peg or 1005546.3.2098_56.peg.
- estrone 3-glucosiduronic acid + H2O → Estrone cytosol + D-glucuronate + H+ in the cytosol. Estrone-3-glucuronide beta-glucuronidase, encoded by 1005546.3.2097_56.peg or 1005546.3.2098_56.peg.
- Ezetimibe Glucuronide + H2O → Ezetimibe + D-glucuronate in the cytosol. Ezetimibe Glucuronide beta-glucuronidase, encoded by 1005546.3.2097_56.peg or 1005546.3.2098_56.peg.
- 5-Fluorocytosine + H2O + H+ → 5-Fluorouracil + Ammonium in the cytosol. Cytosine Deaminase (5-Fluorocytosine), encoded by 1005546.3.397.peg.
- 5-Fluorocytosine + H2O + H+ → 5-Fluorouracil + Ammonium in the periplasm. Cytosine Deaminase (5-Fluorocytosine), periplasmatic, no gene assigned.
- fluvstatin-glucuronide + H2O → fluvastatin + D-glucuronate in the cytosol. fluvstatin-glucuronide beta-glucuronidase, encoded by 1005546.3.2097_56.peg or 1005546.3.2098_56.peg.
- des-isopropyl-dihydro-fluvastatin-tetranor-glucuronide + H2O → des-isopropyl-dihydro-fluvastatin-tetranor + D-glucuronate in the cytosol. des-isopropyl-dihydro-fluvastatin-tetranor-glucuronide beta-glucuronidase, encoded by 1005546.3.2097_56.peg or 1005546.3.2098_56.peg.
- Galantamine Glucuronide + H2O → D-glucuronate + Galantamine in the cytosol. Galantamine Glucuronide beta-glucuronidase, encoded by 1005546.3.2097_56.peg or 1005546.3.2098_56.peg.
- Gemfibrozil 1-O-Beta-Glucuronide + H2O → D-glucuronate + Gemfibrozil + H+ in the cytosol. Gemfibrozil 1-O-Beta-Glucuronide beta-glucuronidase, encoded by 1005546.3.2097_56.peg or 1005546.3.2098_56.peg.
- M3 Glucuronide + H2O → D-glucuronate + Gemfibrozil M3 (Benzoic Acid Metabolite) + H+ in the cytosol. M3 Glucuronide beta-glucuronidase, encoded by 1005546.3.2097_56.peg or 1005546.3.2098_56.peg.